AGORA2 Escherichia coli KTE160: N-glycan degradation
Organism: Escherichia coli KTE160
7 reactions and 8 genes.

- CMP-N-acetyl-beta-neuraminate(2-) + alpha-N-acetylneuraminosyl-(2->3)-beta-D-galactosyl-(1->4)-beta-D-glucosylceramide(1-) <=> CMP + GD3 + proton in the cytosol. CMP-N-acetylneuraminate:alpha-N-acetylneuraminyl-2,3-beta-D-galactoside alpha-2,8-N-acetylneuraminyltransferase, encoded by WKE_RS20555 or WP_000347211.1.
- alpha-N-Acetylneuraminyl-2,3-beta-D-galactosyl-R + CMP-N-acetyl-beta-neuraminate(2-) <=> alpha-N-Acetylneuraminyl-2,8-alpha-N-acetylneuraminyl-2,3-beta-D- galactosyl-R + CMP + proton in the cytosol. CMP-N-acetylneuraminate:alpha-N-acetylneuraminyl-2,3-beta-D-galactoside alpha-2,8-N-acetylneuraminyltransferase, encoded by WP_000347211.1 or WKE_RS20555.
- N-acetylneuraminate + GT1b <=> GQ1 + Water in the cytosol. Acylneuraminyl hydrolase, encoded by WP_000871498.1.
- N-acetylneuraminate + D-galactosyl-N-acylsphingosine + proton <=> N-Acetylneuraminyl-Galactosylceramide + Water in the cytosol. Acylneuraminyl hydrolase, encoded by WP_000871498.1.
- D-galactopyranose 1-phosphate + Water <=> L-Galactose + hydrogenphosphate in the cytosol. beta-L-galactose-1-phosphate phosphohydrolase, encoded by WP_001298457.1.
- ganglioside GM1 + Water <=> N-Acetyl-D-galactosaminyl-1,4-beta-N-acetylneuraminyl-2,3-alpha-D- galactosyl-1,4-beta-D-glucosylceramide + D-Galactose in the cytosol. D-Galactosyl-N-acetyl-D-galactosaminyl-(N-acetylneuraminyl)-D- galactosyl-D-glucosylceramide galactohydrolase, encoded by WKE_RS20925 or WP_000177874.1.
- D-Galactosyl-1,4-beta-D-glucosyl-R + UDP-D-galactose(2-) <=> D-Galactosyl-1,3-beta-D-galactosyl-1,4-beta-D-glucosyl-R + proton + UDP in the cytosol. UDP-alpha-D-galactose:D-galactosyl-(1->4)-beta-D-glucosyl-R 3-beta-galactosyltransferase, encoded by WKE_RS21505 or WP_000139678.1.

Genes: WKE_RS20555, WP_000347211.1, WP_000871498.1, WP_001298457.1, WKE_RS20925, WP_000177874.1, WKE_RS21505, WP_000139678.1